AGORA2 Enterococcus faecalis TX4244: Glutathione metabolism
Organism: Enterococcus faecalis TX4244
6 reactions and 8 genes.

1. Alanyl Aminopeptidase (Cys-Gly), EC 3.4.11.1, 3.4.11.2, 3.4.11.23, 3.4.13.-, 3.4.13.18
   L-cysteinylglycine + H2O → L-cysteine + Glycine  (cytosol)
   Genes: HMPREF9497_RS16895 or HMPREF9497_RS08595
   Rhea 28786; KEGG R00899; MetaNetX MNXR95828

2. Gamma-Glutamylcysteine Synthetase, EC 6.3.2.2
   ATP + L-cysteine + L-glutamate → ADP + gamma-L-Glutamyl-L-cysteine + H+ + phosphate  (cytosol)
   Genes: HMPREF9497_RS16085
   Rhea 13288; KEGG R00894; MetaNetX MNXR100074

3. Glutathione Synthetase, EC 6.3.2.3
   ATP + gamma-L-Glutamyl-L-cysteine + Glycine → ADP + Reduced glutathione + H+ + phosphate  (cytosol)
   Genes: HMPREF9497_RS16085
   Rhea 13560; KEGG R00497; MetaNetX MNXR100450

4. glutathione:NADP+ oxidoreductase (CoA-acylating)
   CoA + Reduced glutathione + NADP+ ⇌ CoA-glutathione + NADPH  (cytosol)
   Genes: HMPREF9497_RS03810 or WP_002393996.1

5. glutathione disulfide reductase, EC 1.8.1.7
   2 Reduced glutathione + NADP+ ⇌ Oxidized glutathione + H+ + NADPH  (cytosol)
   Genes: HMPREF9497_RS13420
   MetaNetX MNXR2826

6. trypanothione:hydroperoxide oxidoreductase
   N1,N8-Bis(glutathionyl)spermidine + Hydroperoxide ⇌ H2O + ROH + Trypanothione disulfide  (cytosol)
   Genes: WP_002356396.1 or WP_002394733.1

Genes: HMPREF9497_RS16895, HMPREF9497_RS08595, HMPREF9497_RS03810, WP_002393996.1, HMPREF9497_RS16085, HMPREF9497_RS13420, WP_002356396.1, WP_002394733.1